One subsystem of bacIII-FNE-F8 (celawson87/reverseEcology), a genome-scale metabolic model of an organism or community that the file does not name: 8 reactions and 7 genes.
The model file names no subsystems; reactions are grouped by the subsystem or pathway that their identifiers have in BiGG, VMH, KEGG or MetaCyc, so a group may be only a fragment of its pathway.

1. Indole-3-acetamide amidohydrolase, EC 3.5.1.4
   H2O + Indole-3-acetamide => NH3 + Indoleacetate  (cytosol)
   Genes: bacIII-FNE-F8_CDS_6319

2. L-Tryptophan decarboxy-lyase, EC 4.1.1.105, 4.1.1.28
   L-Tryptophan + H+ => CO2 + Tryptamine  (cytosol)
   Genes: bacIII-FNE-F8_CDS_9022

3. L-tryptophan:oxygen 2,3-oxidoreductase (decyclizing), EC 1.13.11.11, 1.13.11.52
   O2 + L-Tryptophan => N-Formylkynurenine  (cytosol)
   Genes: bacIII-FNE-F8_CDS_9551

4. N-Formyl-L-kynurenine amidohydrolase, EC 3.5.1.9
   H2O + N-Formylkynurenine <=> Formate + H+ + L-Kynurenine  (cytosol)
   Genes: bacIII-FNE-F8_CDS_7239

5. L-Kynurenine,NADPH:oxygen oxidoreductase (3-hydroxylating), EC 1.14.13.9
   NADPH + O2 + H+ + L-Kynurenine => H2O + NADP + 3-Hydroxy-L-kynurenine  (cytosol)
   Genes: bacIII-FNE-F8_CDS_6438

6. 3-Hydroxy-L-kynurenine hydrolase, EC 3.7.1.3
   H2O + 3-Hydroxy-L-kynurenine => L-Alanine + H+ + 3-Hydroxyanthranilate  (cytosol)
   Genes: bacIII-FNE-F8_CDS_6439

7. 3-Hydroxyanthranilate:oxygen 3,4-oxidoreductase (decyclizing), EC 1.13.11.6
   O2 + 3-Hydroxyanthranilate => H+ + 2-Amino-3-carboxymuconate semialdehyde  (cytosol)
   Genes: bacIII-FNE-F8_CDS_6441

8. rxn02989
   2-Amino-3-carboxymuconate semialdehyde => H2O + Quinolinate  (cytosol)
   Genes: bacIII-FNE-F8_CDS_6441

Subsystem: Tryptophan metabolism